# 2-Oxocarboxylic acid metabolism - Nostoc sp. NIES-3756
KEGG pathway non01210
Organism: Nostoc sp. NIES-3756 (Prokaryotes > Bacteria > Cyanobacteriota > Nostoc)
The steps and any description are KEGG's general ones. This genome's genes are matched to them by orthology.
Class: Pathway map

## Citrate cycle, first carbon oxidation, oxaloacetate => 2-oxoglutarate (module M00010, complete in this genome)
Step 1: Oxaloacetate + Acetyl-CoA => Citrate. Citrate + CoA <=> Acetyl-CoA + H2O + Oxaloacetate (R00351, EC 2.3.3.1, 2.3.3.5). Catalysed by citrate synthase: NOS3756_34610.
Step 2: Citrate => Isocitrate. Citrate <=> cis-Aconitate + H2O (R01325, EC 4.2.1.3). Catalysed by aconitate hydratase 2 / 2-methylisocitrate dehydratase: NOS3756_07570. Then: Isocitrate <=> cis-Aconitate + H2O (R01900, EC 4.2.1.3). Catalysed by aconitate hydratase 2 / 2-methylisocitrate dehydratase: NOS3756_07570. Alternatively: Citrate <=> Isocitrate (R01324, EC 4.2.1.3). Catalysed by aconitate hydratase 2 / 2-methylisocitrate dehydratase: NOS3756_07570.
Step 3: Isocitrate => 2-Oxoglutarate. Isocitrate + NADP+ <=> Oxalosuccinate + NADPH + H+ (R01899, EC 1.1.1.42). Catalysed by isocitrate dehydrogenase: NOS3756_19160. Then: Oxalosuccinate <=> 2-Oxoglutarate + CO2 (R00268, EC 1.1.1.42). Catalysed by isocitrate dehydrogenase: NOS3756_19160. Alternatively: Isocitrate + NADP+ <=> 2-Oxoglutarate + CO2 + NADPH + H+ (R00267, EC 1.1.1.42). Catalysed by isocitrate dehydrogenase: NOS3756_19160.

## Ornithine biosynthesis, glutamate => ornithine (module M00028, complete in this genome)
Step 1: L-Glutamate => N-Acetyl-L-glutamate. Acetyl-CoA + L-Glutamate <=> CoA + N-Acetyl-L-glutamate (R00259, EC 2.3.1.1). Catalysed by amino-acid N-acetyltransferase: NOS3756_49240; glutamate N-acetyltransferase / amino-acid N-acetyltransferase: argJ (NOS3756_22740), NOS3756_25690.
Step 2: N-Acetyl-L-glutamate => N-Acetyl-L-glutamate 5-phosphate. ATP + N-Acetyl-L-glutamate <=> ADP + N-Acetyl-L-glutamate 5-phosphate (R02649, EC 2.7.2.8). Catalysed by acetylglutamate kinase: argB (NOS3756_44390).
Step 3: N-Acetyl-L-glutamate 5-phosphate => N-Acetyl-L-glutamate 5-semialdehyde. N-Acetyl-L-glutamate 5-semialdehyde + Orthophosphate + NADP+ <=> N-Acetyl-L-glutamate 5-phosphate + NADPH + H+ (R03443, EC 1.2.1.38). Catalysed by N-acetyl-gamma-glutamyl-phosphate reductase: NOS3756_11490, argC (NOS3756_42120).
Step 4: N-Acetyl-L-glutamate 5-semialdehyde => N-Acetylornithine. N-Acetylornithine + 2-Oxoglutarate <=> N-Acetyl-L-glutamate 5-semialdehyde + L-Glutamate (R02283, EC 2.6.1.11). Catalysed by acetylornithine/N-succinyldiaminopimelate aminotransferase: NOS3756_48720.
Step 5: N-Acetylornithine => L-Ornithine. N-Acetylornithine + L-Glutamate <=> L-Ornithine + N-Acetyl-L-glutamate (R02282, EC 2.3.1.35). Catalysed by glutamate N-acetyltransferase / amino-acid N-acetyltransferase: argJ, NOS3756_25690.

## Leucine biosynthesis, 2-oxoisovalerate => 2-oxoisocaproate (module M00432, complete in this genome)
Step 1: 3-Methyl-2-oxobutanoic acid + Acetyl-CoA => alpha-Isopropylmalate. alpha-Isopropylmalate + CoA <=> Acetyl-CoA + 3-Methyl-2-oxobutanoic acid + H2O (R01213, EC 2.3.3.13). Catalysed by 2-isopropylmalate synthase: NOS3756_10080, NOS3756_27180, NOS3756_31300.
Step 2: alpha-Isopropylmalate => (2R,3S)-3-Isopropylmalate. alpha-Isopropylmalate <=> 2-Isopropylmaleate + H2O (R03968, EC 4.2.1.33). Catalysed by 3-isopropylmalate/(R)-2-methylmalate dehydratase large subunit: NOS3756_34180; 3-isopropylmalate/(R)-2-methylmalate dehydratase small subunit: leuD (NOS3756_34170). Then: (2R,3S)-3-Isopropylmalate <=> 2-Isopropylmaleate + H2O (R04001, EC 4.2.1.33). Catalysed by 3-isopropylmalate/(R)-2-methylmalate dehydratase large subunit: NOS3756_34180; 3-isopropylmalate/(R)-2-methylmalate dehydratase small subunit: leuD.
Step 3: (2R,3S)-3-Isopropylmalate => 4-Methyl-2-oxopentanoate. (2R,3S)-3-Isopropylmalate + NAD+ <=> (2S)-2-Isopropyl-3-oxosuccinate + NADH + H+ (R04426, EC 1.1.1.85). Catalysed by 3-isopropylmalate dehydrogenase: NOS3756_25650. Then: 4-Methyl-2-oxopentanoate + CO2 <=> (2S)-2-Isopropyl-3-oxosuccinate (R01652). Non-enzymatic.

## Pyruvate oxidation, pyruvate => acetyl-CoA (module M00307, complete in this genome)
Step 1: Pyruvate + Thiamin diphosphate => 2-(alpha-Hydroxyethyl)thiamine diphosphate. Pyruvate + Thiamin diphosphate <=> 2-(alpha-Hydroxyethyl)thiamine diphosphate + CO2 (R00014, EC 1.2.4.1, 2.2.1.6). Catalysed by pyruvate dehydrogenase E1 component subunit alpha: NOS3756_06730; pyruvate dehydrogenase E1 component subunit beta: NOS3756_20470; acetolactate synthase I/II/III large subunit: NOS3756_09370, NOS3756_19600; acetolactate synthase I/III small subunit: ilvH (NOS3756_02460).
Step 2: 2-(alpha-Hydroxyethyl)thiamine diphosphate + Enzyme N6-(lipoyl)lysine <=> [Dihydrolipoyllysine-residue acetyltransferase] S-acetyldihydrolipoyllysine + Thiamin diphosphate (R03270, EC 1.2.4.1). Catalysed by pyruvate dehydrogenase E1 component subunit alpha: NOS3756_06730; pyruvate dehydrogenase E1 component subunit beta: NOS3756_20470.
Step 3: [Dihydrolipoyllysine-residue acetyltransferase] S-acetyldihydrolipoyllysine => Acetyl-CoA + Enzyme N6-(dihydrolipoyl)lysine. Acetyl-CoA + Enzyme N6-(dihydrolipoyl)lysine <=> CoA + [Dihydrolipoyllysine-residue acetyltransferase] S-acetyldihydrolipoyllysine (R02569, EC 2.3.1.12). Catalysed by pyruvate dehydrogenase E2 component (dihydrolipoyllysine-residue acetyltransferase): NOS3756_03060.
  Alternative to steps 1-3: Pyruvate => Acetyl-CoA. Pyruvate + CoA + NAD+ <=> Acetyl-CoA + CO2 + NADH + H+ (R00209, EC 1.2.1.104). Catalysed by pyruvate dehydrogenase E1 component subunit alpha: NOS3756_06730; pyruvate dehydrogenase E1 component subunit beta: NOS3756_20470; dihydrolipoyl dehydrogenase: NOS3756_35470; pyruvate dehydrogenase E2 component (dihydrolipoyllysine-residue acetyltransferase): NOS3756_03060. Alternatively: 2 Reduced ferredoxin + Acetyl-CoA + CO2 + 2 H+ <=> 2 Oxidized ferredoxin + Pyruvate + CoA (R01196, EC 1.2.7.1). Catalysed by pyruvate-ferredoxin/flavodoxin oxidoreductase: NOS3756_05910, nifJ (NOS3756_28210). Alternatively: Pyruvate + CoA + Oxidized flavodoxin <=> Acetyl-CoA + CO2 + Reduced flavodoxin (R10866, EC 1.2.8.1). Catalysed by pyruvate-ferredoxin/flavodoxin oxidoreductase: NOS3756_05910, nifJ.
Step 4: Enzyme N6-(dihydrolipoyl)lysine => Enzyme N6-(lipoyl)lysine. Enzyme N6-(dihydrolipoyl)lysine + NAD+ <=> Enzyme N6-(lipoyl)lysine + NADH + H+ (R07618, EC 1.8.1.4). Catalysed by dihydrolipoyl dehydrogenase: NOS3756_35470.

## Valine/isoleucine biosynthesis, pyruvate => valine / 2-oxobutanoate => isoleucine (module M00019, partly present)
Step 1: Pyruvate => (S)-2-Acetolactate. (S)-2-Acetolactate + CO2 <=> 2 Pyruvate (R00226, EC 2.2.1.6). Catalysed by acetolactate synthase I/II/III large subunit: NOS3756_09370, NOS3756_19600; acetolactate synthase I/III small subunit: ilvH.
Step 2: (S)-2-Acetolactate <=> 3-Hydroxy-3-methyl-2-oxobutanoic acid (R05071, EC 1.1.1.86). Catalysed by ketol-acid reductoisomerase: NOS3756_52180.
Step 3: 3-Hydroxy-3-methyl-2-oxobutanoic acid => (R)-2,3-Dihydroxy-3-methylbutanoate. (R)-2,3-Dihydroxy-3-methylbutanoate + NADP+ <=> 3-Hydroxy-3-methyl-2-oxobutanoic acid + NADPH + H+ (R04440, EC 1.1.1.86). Catalysed by ketol-acid reductoisomerase: NOS3756_52180.
  Alternative to steps 2-3: (S)-2-Acetolactate => (R)-2,3-Dihydroxy-3-methylbutanoate. (R)-2,3-Dihydroxy-3-methylbutanoate + NADP+ <=> (S)-2-Acetolactate + NADPH + H+ (R04439, EC 1.1.1.86). Catalysed by ketol-acid reductoisomerase: NOS3756_52180.
Step 4: (R)-2,3-Dihydroxy-3-methylbutanoate => 3-Methyl-2-oxobutanoic acid. (R)-2,3-Dihydroxy-3-methylbutanoate <=> 3-Methyl-2-oxobutanoic acid + H2O (R04441, EC 4.2.1.9). Catalysed by dihydroxy-acid dehydratase: NOS3756_07930, NOS3756_12830.
Step 5: 3-Methyl-2-oxobutanoic acid <=> L-Valine. Reaction R01214. No gene is listed for this step.
Step 6: New starting compound: 2-Oxobutanoate => (S)-2-Aceto-2-hydroxybutanoate. Pyruvate + 2-Oxobutanoate <=> (S)-2-Aceto-2-hydroxybutanoate + CO2 (R08648, EC 2.2.1.6). Catalysed by acetolactate synthase I/II/III large subunit: NOS3756_09370, NOS3756_19600; acetolactate synthase I/III small subunit: ilvH.
Step 7: (S)-2-Aceto-2-hydroxybutanoate <=> (R)-3-Hydroxy-3-methyl-2-oxopentanoate (R05069, EC 1.1.1.86). Catalysed by ketol-acid reductoisomerase: NOS3756_52180.
Step 8: (R)-3-Hydroxy-3-methyl-2-oxopentanoate => (R)-2,3-Dihydroxy-3-methylpentanoate. (R)-2,3-Dihydroxy-3-methylpentanoate + NADP+ <=> (R)-3-Hydroxy-3-methyl-2-oxopentanoate + NADPH + H+ (R05068, EC 1.1.1.86). Catalysed by ketol-acid reductoisomerase: NOS3756_52180.
Step 9: (R)-2,3-Dihydroxy-3-methylpentanoate => (S)-3-Methyl-2-oxopentanoic acid. (R)-2,3-Dihydroxy-3-methylpentanoate <=> (S)-3-Methyl-2-oxopentanoic acid + H2O (R05070, EC 4.2.1.9). Catalysed by dihydroxy-acid dehydratase: NOS3756_07930, NOS3756_12830.
Step 10: (S)-3-Methyl-2-oxopentanoic acid <=> L-Isoleucine. Reaction R02199. No gene is listed for this step.

## Ectoine biosynthesis, aspartate => ectoine (module M00033, partly present)
Step 1: L-Aspartate => 4-Phospho-L-aspartate. ATP + L-Aspartate <=> ADP + 4-Phospho-L-aspartate (R00480, EC 2.7.2.4). Catalysed by aspartate kinase: NOS3756_42760.
Step 2: 4-Phospho-L-aspartate => L-Aspartate 4-semialdehyde. L-Aspartate 4-semialdehyde + Orthophosphate + NADP+ <=> 4-Phospho-L-aspartate + NADPH + H+ (R02291, EC 1.2.1.11). Catalysed by aspartate-semialdehyde dehydrogenase: NOS3756_42470.
Step 3: L-Aspartate 4-semialdehyde => L-2,4-Diaminobutanoate. L-Glutamate + L-Aspartate 4-semialdehyde <=> 2-Oxoglutarate + L-2,4-Diaminobutanoate (R06977, EC 2.6.1.76). Catalysed by diaminobutyrate-2-oxoglutarate transaminase: NOS3756_36280.
Step 4: L-2,4-Diaminobutanoate => N(gamma)-Acetyldiaminobutyrate. Reaction R06978. No gene is listed for this step.
Step 5: N(gamma)-Acetyldiaminobutyrate => Ectoine. Reaction R06979. No gene is listed for this step.

## Isoleucine biosynthesis, pyruvate => 2-oxobutanoate (module M00535, partly present)
Step 1: Pyruvate => (R)-2-Methylmalate. Reaction R07399. No gene is listed for this step.
Step 2: (R)-2-Methylmalate => 2-Methylmaleate. (R)-2-Methylmalate <=> 2-Methylmaleate + H2O (R03896, EC 4.2.1.35). Catalysed by 3-isopropylmalate/(R)-2-methylmalate dehydratase large subunit: NOS3756_34180; 3-isopropylmalate/(R)-2-methylmalate dehydratase small subunit: leuD.
Step 3: 2-Methylmaleate => D-erythro-3-Methylmalate. 2-Methylmaleate + H2O <=> D-erythro-3-Methylmalate (R03898, EC 4.2.1.35). Catalysed by 3-isopropylmalate/(R)-2-methylmalate dehydratase large subunit: NOS3756_34180; 3-isopropylmalate/(R)-2-methylmalate dehydratase small subunit: leuD.
Step 4: D-erythro-3-Methylmalate => 2-Oxobutanoate. 2-Oxobutanoate + CO2 + NADH + H+ <=> D-erythro-3-Methylmalate + NAD+ (R00994, EC 1.1.1.85). Catalysed by 3-isopropylmalate dehydrogenase: NOS3756_25650.

## Further reactions
  Links 2-Oxoglutarate + L-Phenylalanine and L-Glutamate + Phenylpyruvate. L-Phenylalanine + 2-Oxoglutarate <=> Phenylpyruvate + L-Glutamate (R00694, EC 2.6.1.1). Catalysed by aspartate aminotransferase: NOS3756_29940.
  Links 2-Oxoglutarate + L-Tyrosine and L-Glutamate + 3-(4-Hydroxyphenyl)pyruvate. L-Tyrosine + 2-Oxoglutarate <=> 3-(4-Hydroxyphenyl)pyruvate + L-Glutamate (R00734, EC 2.6.1.1). Catalysed by aspartate aminotransferase: NOS3756_29940.
  2-Oxoglutarate => Succinyl-CoA. 2-Oxoglutarate + CoA + NAD+ <=> Succinyl-CoA + CO2 + NADH + H+ (R08549, EC 1.2.1.105). Catalysed by dihydrolipoyl dehydrogenase: NOS3756_35470.
  2-Oxoadipate => Glutaryl-CoA. 2-Oxoadipate + CoA + NAD+ <=> Glutaryl-CoA + CO2 + NADH + H+ (R01933, EC 1.2.1.-). Catalysed by dihydrolipoyl dehydrogenase: NOS3756_35470.
  3-Methyl-2-oxobutanoic acid => 2-Methylpropanoyl-CoA. 3-Methyl-2-oxobutanoic acid + CoA + NAD+ <=> 2-Methylpropanoyl-CoA + CO2 + NADH + H+ (R01210, EC 1.2.1.25). Catalysed by dihydrolipoyl dehydrogenase: NOS3756_35470.
  (S)-3-Methyl-2-oxopentanoic acid => (S)-2-Methylbutanoyl-CoA. (S)-3-Methyl-2-oxopentanoic acid + CoA + NAD+ <=> (S)-2-Methylbutanoyl-CoA + CO2 + NADH + H+ (R03171, EC 1.2.1.25). Catalysed by dihydrolipoyl dehydrogenase: NOS3756_35470.
  Oxaloacetate <=> L-Aspartate. L-Aspartate + 2-Oxoglutarate <=> Oxaloacetate + L-Glutamate (R00355, EC 2.6.1.1). Catalysed by aspartate aminotransferase: NOS3756_29940.
  alpha-Isopropylmalate => (2R,3S)-3-Isopropylmalate. (2R,3S)-3-Isopropylmalate <=> alpha-Isopropylmalate (R10170, EC 4.2.1.33). Catalysed by 3-isopropylmalate/(R)-2-methylmalate dehydratase large subunit: NOS3756_34180; 3-isopropylmalate/(R)-2-methylmalate dehydratase small subunit: leuD.
  (2R,3S)-3-Isopropylmalate => 4-Methyl-2-oxopentanoate. (2R,3S)-3-Isopropylmalate + NAD+ <=> 4-Methyl-2-oxopentanoate + CO2 + NADH + H+ (R10052, EC 1.1.1.85). Catalysed by 3-isopropylmalate dehydrogenase: NOS3756_25650.
  4-Methyl-2-oxopentanoate => 3-Methylbutanoyl-CoA. 4-Methyl-2-oxopentanoate + CoA + NAD+ <=> 3-Methylbutanoyl-CoA + CO2 + NADH + H+ (R01651, EC 1.2.1.25). Catalysed by dihydrolipoyl dehydrogenase: NOS3756_35470.
  L-Alanine <=> Pyruvate. L-Alanine + Glyoxylate <=> Pyruvate + Glycine (R00369, EC 2.6.1.44). Catalysed by alanine-glyoxylate transaminase / serine-glyoxylate transaminase / serine-pyruvate transaminase: NOS3756_39730.
  2-(2'-Methylthio)ethylmalic acid <=> 3-(2'-Methylthio)ethylmalic acid (R08620, EC 4.2.1.170). Catalysed by 3-isopropylmalate/(R)-2-methylmalate dehydratase large subunit: NOS3756_34180.
  2-(3'-Methylthio)propylmalic acid <=> 3-(3'-Methylthio)propylmalic acid (R08624, EC 4.2.1.170). Catalysed by 3-isopropylmalate/(R)-2-methylmalate dehydratase large subunit: NOS3756_34180.
  2-(4'-Methylthio)butylmalic acid <=> 3-(4'-Methylthio)butylmalic acid (R08628, EC 4.2.1.170). Catalysed by 3-isopropylmalate/(R)-2-methylmalate dehydratase large subunit: NOS3756_34180.
  2-(5'-Methylthio)pentylmalic acid <=> 3-(5'-Methylthio)pentylmalic acid (R08634, EC 4.2.1.170). Catalysed by 3-isopropylmalate/(R)-2-methylmalate dehydratase large subunit: NOS3756_34180.
  2-(6'-Methylthio)hexylmalic acid <=> 3-(6'-Methylthio)hexylmalic acid (R08641, EC 4.2.1.170). Catalysed by 3-isopropylmalate/(R)-2-methylmalate dehydratase large subunit: NOS3756_34180.
  2-(7'-Methylthio)heptylmalic acid <=> 3-(7'-Methylthio)heptylmalic acid (R08645, EC 4.2.1.170). Catalysed by 3-isopropylmalate/(R)-2-methylmalate dehydratase large subunit: NOS3756_34180.

## Modules complete in this genome
  Ornithine biosynthesis, glutamate => ornithine (M00028)
  Citrate cycle, first carbon oxidation, oxaloacetate => 2-oxoglutarate (M00010)
  Leucine biosynthesis, 2-oxoisovalerate => 2-oxoisocaproate (M00432)
  Pyruvate oxidation, pyruvate => acetyl-CoA (M00307)
